One subsystem of Path2Models BMID000000141801, a genome-scale metabolic model of Bordetella avium (strain 197N): 24 reactions and 36 genes.
The model assigns no subsystems; reactions are grouped by the KEGG pathway of their KEGG reaction, so a group may be only a fragment of its pathway. Arrows are two-way because the pipeline did not curate directions.

1. Maleate cis-trans-isomerase, EC 5.2.1.1
   fumarate(2-) <-> maleate(2-)  (intracellular)
   Genes: BAV1531 or BAV2744 or MetaCyc_GCKI_1561_MONOMER or MetaCyc_GCKI_2808_MONOMER
   KEGG R01087

2. L-aspartate:NADP+ oxidoreductase (deaminating), EC 1.4.1.21
   H(+) + H(+) + Iminoaspartate + NADPH <-> L-aspartate(1-) + NADP(+)  (intracellular)
   Genes: BAV2441
   KEGG R07407

3. L-aspartate:NAD+ oxidoreductase (deaminating), EC 1.4.1.21
   H(+) + H(+) + NADH(2-) + Iminoaspartate <-> L-aspartate(1-) + NAD(+)  (intracellular)
   Genes: BAV2441
   KEGG R07410

4. L-aspartate:oxygen oxidoreductase, EC 1.4.3.16
   H(+) + hydrogen peroxide + Iminoaspartate <-> dioxygen + L-aspartate(1-)  (intracellular)
   Genes: BAV2441 or MetaCyc_GCKI_1205_MONOMER
   KEGG R00481

5. 6-hydroxynicotinate,NADH:oxygen oxidoreductase (3-hydroxylating, decarboxylating), EC 1.14.13.114
   2 H(+) + NADH(2-) + dioxygen + 6-hydroxynicotinate <-> CO(2) + H2O + NAD(+) + pyridine-2,5-diol  (intracellular)
   Genes: BAV1532
   KEGG R08764

6. Nicotinate-nucleotide:pyrophosphate phosphoribosyltransferase (carboxylating), EC 2.4.2.19
   2 H(+) + 5-phosphoribosyl diphosphate + quinolinate(2-) <-> diphosphate(3-) + CO(2) + nicotinate beta-D-ribonucleotide  (intracellular)
   Genes: BAV2941 or MetaCyc_GCKI_3014_MONOMER
   KEGG R03348

7. Deamino-NAD+ nucleotidohydrolase, EC 3.6.1.22, 3.6.1.9
   H2O + deamido-NAD(2-) <-> 2 H(+) + AMP + nicotinate beta-D-ribonucleotide  (intracellular)
   Genes: BAV2947
   KEGG R03004

8. Nicotinate D-ribonucleotide phosphohydrolase, EC 3.1.3.5
   nicotinate beta-D-ribonucleotide + H2O <-> beta-D-ribosylnicotinate + phosphate  (intracellular)
   Genes: BAV0323 or BAV1981
   KEGG R03346

9. ATP:nicotinamide-nucleotide adenylyltransferase, EC 2.7.7.1, 2.7.7.18
   H(+) + nicotinate beta-D-ribonucleotide + ATP <-> diphosphate(3-) + deamido-NAD(2-)  (intracellular)
   Genes: BAV2210 or MetaCyc_GCKI_2246_MONOMER
   KEGG R03005

10. Deamido-NAD+:L-glutamine amido-ligase (AMP-forming), EC 6.3.1.5, 6.3.5.1
   H2O + ATP + deamido-NAD(2-) + L-glutamine zwitterion <-> H(+) + diphosphate(3-) + AMP + NAD(+) + L-glutamate  (intracellular)
   Genes: BAV1637 or MetaCyc_GCKI_1664_MONOMER
   KEGG R00257

11. NAD+ phosphohydrolase, EC 3.6.1.22, 3.6.1.9, 6.5.1.2
   H2O + NAD(+) <-> 2 H(+) + AMP + beta-nicotinamide D-ribonucleotide  (intracellular)
   Genes: BAV2947 or MetaCyc_GCKI_3020_MONOMER
   KEGG R00103

12. ATP:nicotinamide-nucleotide adenylyltransferase, EC 2.7.7.1, 2.7.7.18
   H(+) + ATP + beta-nicotinamide D-ribonucleotide <-> diphosphate(3-) + NAD(+)  (intracellular)
   Genes: BAV2210
   KEGG R00137

13. ATP:NAD+ 2'-phosphotransferase, EC 2.7.1.23
   H(+) + NADP(+) + ADP <-> ATP + NAD(+)  (intracellular)
   Genes: BAV2722 or BAV2147 or BAV2148 or MetaCyc_GCKI_2784_MONOMER
   KEGG R00104

14. NADPH:NAD+ oxidoreductase, EC 1.6.1.1, 1.6.1.2
   NADPH + NAD(+) <-> NADH(2-) + NADP(+)  (intracellular)
   Genes: BAV2147 or BAV2148 or BAV2722 or MetaCyc_GCKI_2182_MONOMER or MetaCyc_GCKI_2183_MONOMER
   KEGG R00112

15. NADP+ 2'-phosphohydrolase, EC 3.1.3.-
   H2O + NADP(+) <-> NAD(+) + phosphate  (intracellular)
   KEGG R00118

16. deamido-NAD+:ammonia ligase (AMP-forming), EC 6.3.1.5, 6.3.5.1
   H(+) + diphosphate(3-) + AMP + NAD(+) <-> NH4(+) + ATP + deamido-NAD(2-)  (intracellular)
   Genes: BAV1637 or MetaCyc_GCKI_1664_MONOMER
   KEGG R00189

17. Nicotinamide amidohydrolase, EC 3.5.1.19
   H2O + nicotinamide <-> NH4(+) + nicotinate  (intracellular)
   Genes: BAV2136 or MetaCyc_GCKI_290_MONOMER or MetaCyc_GCKI_484_MONOMER or MetaCyc_GCKI_1018_MONOMER or MetaCyc_GCKI_1850_MONOMER or MetaCyc_GCKI_2171_MONOMER or MetaCyc_GCKI_2545_MONOMER or MetaCyc_GCKI_2641_MONOMER or MetaCyc_GCKI_2726_MONOMER
   KEGG R01268

18. Nicotinate D-ribonucleotide:diphosphate phosphoribosyltransferase, EC 2.4.2.11
   H(+) + nicotinate + 5-phosphoribosyl diphosphate <-> diphosphate(3-) + nicotinate beta-D-ribonucleotide  (intracellular)
   Genes: BAV1096 or MetaCyc_GCKI_1118_MONOMER
   KEGG R01724

19. Nicotinamide-D-ribonucleotide amidohydrolase, EC 3.5.1.42
   H2O + beta-nicotinamide D-ribonucleotide <-> NH4(+) + nicotinate beta-D-ribonucleotide  (intracellular)
   Genes: MetaCyc_GCKI_585_MONOMER
   KEGG R02322

20. NAD nucleosidase, mitochondrial, EC 3.2.2.5, 3.2.2.6, 3.5.1.-
   H2O + NAD(+) <-> H(+) + nicotinamide + ADP-D-ribose  (intracellular)
   KEGG R00102

21. Nicotinamide D-ribonucleotide phosphoribohydrolase, EC 3.2.2.14
   H2O + beta-nicotinamide D-ribonucleotide <-> H(+) + nicotinamide + D-ribose 5-phosphate  (intracellular)
   KEGG R01270

22. Nicotinamide ribonucleotide phosphohydrolase, EC 3.1.3.5
   H2O + beta-nicotinamide D-ribonucleotide <-> beta-nicotinamide D-riboside + phosphate  (intracellular)
   Genes: BAV0323 or BAV1981
   KEGG R02323

23. N-formylmaleamic acid amidohydrolase, EC 3.5.1.106
   H2O + N-formylmaleamate <-> H(+) + formate + maleamate  (intracellular)
   Genes: BAV1530
   KEGG R09126

24. glycerone phosphate:iminosuccinate alkyltransferase (cyclizing), EC 2.5.1.72
   Iminoaspartate + glycerone phosphate <-> 2 H2O + quinolinate(2-) + phosphate  (intracellular)
   KEGG R04292

Genes: BAV1531, BAV2744, MetaCyc_GCKI_1561_MONOMER, MetaCyc_GCKI_2808_MONOMER, BAV2441, BAV2947, BAV2941, MetaCyc_GCKI_3014_MONOMER, BAV1532, BAV0323, BAV1981, BAV2210, MetaCyc_GCKI_2246_MONOMER, BAV1637, MetaCyc_GCKI_1664_MONOMER, BAV1096, MetaCyc_GCKI_1118_MONOMER, BAV2136, MetaCyc_GCKI_290_MONOMER, MetaCyc_GCKI_484_MONOMER, MetaCyc_GCKI_1018_MONOMER, MetaCyc_GCKI_1850_MONOMER, MetaCyc_GCKI_2171_MONOMER, MetaCyc_GCKI_2545_MONOMER, MetaCyc_GCKI_2641_MONOMER, MetaCyc_GCKI_2726_MONOMER, MetaCyc_GCKI_3020_MONOMER, BAV2722, BAV2147, BAV2148, MetaCyc_GCKI_2784_MONOMER, MetaCyc_GCKI_2182_MONOMER, MetaCyc_GCKI_2183_MONOMER, BAV1530, MetaCyc_GCKI_1205_MONOMER, MetaCyc_GCKI_585_MONOMER

Subsystem: Nicotinate and nicotinamide metabolism